Reactions with no subsystem in an organism or community that the file does not name
Subsystem of SRR22360844_bin.10 (ParkinsonLab/Chicken_microbiome), a genome-scale metabolic model of an organism or community that the file does not name. It holds 99 reactions and 1 gene.

1. Na+/K+-exchanging ATPase (rxn10578_c0)
   H2O [cytosol] + ATP [cytosol] + Na+ [cytosol] + K+ [extracellular space] -> Phosphate [cytosol] + H+ [cytosol] + ADP [cytosol] + Na+ [extracellular space] + K+ [cytosol]
   Genes: k141_140469_2287_2

2. Carbamoyl-phosphate:putrescine carbamoyltransferase (rxn01020_c0), EC 2.1.3.6
   Putrescine + Carbamoylphosphate <-> Phosphate + H+ + N-Carbamoylputrescine  (cytosol)

3. (S)-dihydroorotate:NADP+ oxidoreductase (rxn01359_c0), EC 1.3.1.15
   NADP + S-Dihydroorotate <-> H+ + NADPH + Orotate  (cytosol)

4. 2-methyl-branched-chain-acyl-CoA:NAD+ 2-oxidoreductase (rxn02267_c0), EC 1.3.1.52
   H+ + NADH + Tiglyl-CoA -> NAD + 2-Methylbutyryl-CoA  (cytosol)

5. b-ketoacyl synthetase (Anteiso-C17:0) (rxn05276_c0)
   17 H+ + 12 NADPH + 6 Malonyl-CoA + 2-Methylbutyryl-CoA -> 5 H2O + 7 CoA + 12 NADP + 6 CO2 + fa12  (cytosol)

6. FACOAL170(anteiso) (rxn05251_c0), EC 6.2.1.3
   ATP + CoA + fa12 -> PPi + AMP + fa12coa  (cytosol)

7. anteisoheptadecanoyl-glycerol-3-phosphate O-acyltransferase (rxn10206_c0), EC 2.3.1.15
   Glycerol-3-phosphate + fa12coa -> CoA + 1-anteisoheptadecanoyl-sn-glycerol 3-phosphate  (cytosol)

8. anteisoheptadecanoyl-1-acylglycerol-3-phosphate O-acyltransferase (rxn10215_c0), EC 2.3.1.51
   fa12coa + 1-anteisoheptadecanoyl-sn-glycerol 3-phosphate -> H+ + CoA + 1,2-dianteisoheptadecanoyl-sn-glycerol 3-phosphate  (cytosol)

9. anteisoheptadecanoyl-phosphatidate cytidylyltransferase (rxn10221_c0), EC 2.7.7.41
   CTP + 1,2-dianteisoheptadecanoyl-sn-glycerol 3-phosphate <-> PPi + H+ + CDP-1,2-dianteisoheptadecanoylglycerol  (cytosol)

10. anteisoheptadecanoyl-CDPdiacylglycerol-serine O-phosphatidyltransferase (rxn10227_c0), EC 2.7.8.8
   L-Serine + CDP-1,2-dianteisoheptadecanoylglycerol -> 2 H+ + CMP + Dianteisoheptadecanoylphosphatidylserine  (cytosol)

11. anteisoheptadecanoyl-phosphatidylserine decarboxylase (rxn10233_c0), EC 4.1.1.65
   2 H+ + Dianteisoheptadecanoylphosphatidylserine <-> CO2 + Dianteisoheptadecanoylphosphatidylethanolamine  (cytosol)

12. Bacterial Gram-positive biomass reaction (bio1)
   36.5026 H2O + 41.3099 ATP + 0.00516549 NAD + 0.00516549 CoA + 0.302882 L-Glutamine + 0.302882 L-Glutamate + 0.31049 L-Alanine + 0.475007 Glycine + 0.0652348 GTP + 0.172125 L-Aspartate + 0.172125 L-Asparagine + 0.0401911 CTP + 0.0434226 UTP + 0.00516549 Tetrahydrofolate + 0.00516549 10-Formyltetrahydrofolate + 0.0142772 dATP + 0.02779 dGTP + 0.375631 L-Lysine + 0.00516549 NADP + 0.00189231 Bactoprenyl diphosphate + 0.00516549 TPP + 0.00729432 Mn2+ + 0.00729432 Zn2+ + 0.00729432 Ca2+ + 0.00516549 GSH + 0.0660921 L-Cysteine + 0.224428 L-Arginine + 0.313819 L-Isoleucine + 0.186865 L-Proline + 0.25153 L-Serine + 0.0632392 L-Tryptophan + 0.00729432 K+ + 0.00729432 Mg + 0.0142772 TTP + 0.02779 dCTP + 0.0950965 L-Histidine + 0.403209 L-Leucine + 0.131709 L-Methionine + 0.204458 L-Phenylalanine + 0.21682 L-Threonine + 0.128856 L-Tyrosine + 0.357087 L-Valine + 0.00729432 Sulfate + 0.00729432 Fe2+ + 0.00729432 fe3 + 0.00729432 Cu2+ + 0.00729432 Cl- + 0.00729432 Co2+ + 0.00516549 S-Adenosyl-L-methionine + 0.00516549 FAD + 0.00516549 ACP + 0.00516549 Putrescine + 0.00516549 Spermidine + 0.00516549 5-Methyltetrahydrofolate + 0.00516549 Pyridoxal phosphate + 0.00516549 Riboflavin + 0.00516549 Heme + 0.00516549 Calomide + 0.00516549 Siroheme + 0.00868944 Phosphatidylglycerol dioctadecanoyl + 0.00868944 Stearoylcardiolipin (B. subtilis) + 0.00868944 Diisoheptadecanoylphosphatidylglycerol + 0.00868944 Isoheptadecanoylcardiolipin (B. subtilis) + 0.00868944 Dianteisoheptadecanoylphosphatidylglycerol + 0.00868944 Anteisoheptadecanoylcardiolipin (B. subtilis) + 0.00868944 phosphatidylethanolamine dioctadecanoyl + 0.00868944 Dianteisoheptadecanoylphosphatidylethanolamine + 0.00868944 Diisoheptadecanoylphosphatidylethanolamine + 0.00189231 tcam + 0.00189231 Peptidoglycan polymer (n subunits) + 0.00189231 glycerol teichoic acid (n=45), linked, unsubstituted + 0.00189231 glycerol teichoic acid (n=45), linked, D-ala substituted + 0.00189231 glycerol teichoic acid (n=45), linked, glucose substituted + 0.00189231 Stearoyllipoteichoic acid (n=24), linked, unsubstituted + 0.00189231 Isoheptadecanoyllipoteichoic acid (n=24), linked, unsubstituted + 0.00189231 Anteisoheptadecanoyllipoteichoic acid (n=24), linked, unsubstituted + 0.00189231 Stearoyllipoteichoic acid (n=24), linked, glucose substituted + 0.00189231 Isoheptadecanoyllipoteichoic acid (n=24), linked, glucose substituted + 0.00189231 Anteisoheptadecanoyllipoteichoic acid (n=24), linked, glucose substituted + 0.00189231 Stearoyllipoteichoic acid (n=24), linked, N-acetyl-D-glucosamine + 0.00189231 Isoheptadecanoyllipoteichoic acid (n=24), linked, N-acetyl-D-glucosamine + 0.00189231 Anteisoheptadecanoyllipoteichoic acid (n=24), linked, N-acetyl-D-glucosamine + 0.00189231 Stearoyllipoteichoic acid (n=24), linked, D-alanine substituted + 0.00189231 Isoheptadecanoyllipoteichoic acid (n=24), linked, D-alanine substituted + 0.00189231 Anteisoheptadecanoyllipoteichoic acid (n=24), linked, D-alanine substituted -> 0.285898 PPi + 41.2497 Phosphate + 41.257 H+ + 41.257 ADP + 0.00516549 apo-ACP + 0.00516549 Dimethylbenzimidazole + 0.00516549 Cobinamide + 0.00756924 Peptidoglycan polymer (n-1 subunits) + Biomass  (cytosol)

13. Teichoic acid (unsubstituted) export (rxn10194_c0), EC 7.5.2.4, 3.6.3.40
   Peptidoglycan polymer (n-1 subunits) + Prenol-45n teichoic acid <-> H+ + Undecaprenylphosphate + glycerol teichoic acid (n=45), linked, unsubstituted  (cytosol)

14. Teichoic acid (glucose substituted) export (rxn10195_c0), EC 7.5.2.4, 3.6.3.40
   Peptidoglycan polymer (n-1 subunits) + Prenol-45n teichoic acid-glucose substituted <-> H+ + Undecaprenylphosphate + glycerol teichoic acid (n=45), linked, glucose substituted  (cytosol)

15. Teichoic acid (D-alanine substituted) export (rxn10196_c0), EC 7.5.2.4, 3.6.3.40
   Peptidoglycan polymer (n-1 subunits) + Prenol-45n teichoic acid-alanine substituted <-> H+ + Undecaprenylphosphate + glycerol teichoic acid (n=45), linked, D-ala substituted  (cytosol)

16. Peptidoglycan subunit synthesis (rxn10199_c0)
   Undecaprenyl-diphospho-N-acetylmuramoyl--N-acetylglucosamine-L-ala-D-glu-meso-2-6-diaminopimeloyl-D-ala-D-ala + Peptidoglycan polymer (n-1 subunits) <-> Bactoprenyl diphosphate + Peptidoglycan polymer (n subunits)  (cytosol)

17. anteisoheptadecanoyl-CDPdiacylglycerol:sn-glycerol-3-phosphate 3-phosphatidyltransferase (rxn10260_c0), EC 2.7.8.5
   Glycerol-3-phosphate + CDP-1,2-dianteisoheptadecanoylglycerol <-> CMP + Dianteisoheptadecanoylphosphatidylglycerophosphate  (cytosol)

18. anteisoheptadecanoyl-Phosphatidylglycerophosphate phosphohydrolase (rxn10266_c0), EC 3.1.3.27
   H2O + Dianteisoheptadecanoylphosphatidylglycerophosphate -> Phosphate + H+ + Dianteisoheptadecanoylphosphatidylglycerol  (cytosol)

19. anteisoheptadecanoyl-cardiolipin synthase (rxn10338_c0)
   2 Dianteisoheptadecanoylphosphatidylglycerol <-> Anteisoheptadecanoylcardiolipin (B. subtilis) + Glycerol  (cytosol)

20. stearoyl-cardiolipin synthase (rxn10336_c0)
   2 Phosphatidylglycerol dioctadecanoyl <-> Stearoylcardiolipin (B. subtilis) + Glycerol  (cytosol)

21. isoheptadecanoyl-cardiolipin synthase (rxn10337_c0)
   2 Diisoheptadecanoylphosphatidylglycerol <-> Isoheptadecanoylcardiolipin (B. subtilis) + Glycerol  (cytosol)

22. anteisoheptadecanoyl-phosphatidic acid phosphatase (rxn10239_c0), EC 3.1.3.4
   H2O + 1,2-dianteisoheptadecanoyl-sn-glycerol 3-phosphate -> Phosphate + H+ + 1,2-Dianteisoheptadecanoyl-sn-glycerol  (cytosol)

23. anteisoheptadecanoyl-UDP-glucosyltransferase (monoglucosyl) (rxn10284_c0)
   UDP-glucose + 1,2-Dianteisoheptadecanoyl-sn-glycerol <-> UDP + Monoglucosyl-1,2 dianteisoheptadecanoylglycerol  (cytosol)

24. anteisoheptadecanoyl-UDP-glucosyltransferase (diglucosyl) (rxn10275_c0)
   UDP-glucose + Monoglucosyl-1,2 dianteisoheptadecanoylglycerol <-> UDP + Diglucosyl-1,2 dianteisoheptadecanoylglycerol  (cytosol)

25. anteisoheptadecanoyl-lipoteichoic acid synthesis (n=24), linked, unsubstituted (rxn10293_c0), EC 2.7.8.12
   24 CDPglycerol + Diglucosyl-1,2 dianteisoheptadecanoylglycerol <-> 24 H+ + Anteisoheptadecanoyllipoteichoic acid (n=24), linked, unsubstituted + 24 CMP  (cytosol)

26. anteisoheptadecanoyl-lipoteichoic acid synthesis (n=24), linked, glucose substituted (rxn10302_c0), EC 2.4.1.52
   Anteisoheptadecanoyllipoteichoic acid (n=24), linked, unsubstituted + 24 UDP-glucose <-> 24 UDP + Anteisoheptadecanoyllipoteichoic acid (n=24), linked, glucose substituted  (cytosol)

27. anteisoheptadecanoyl-lipoteichoic acid synthesis (n=24), linked, N-acetylglucosamine substituted (rxn10311_c0), EC 2.7.8.-
   24 UDP-N-acetylglucosamine + Anteisoheptadecanoyllipoteichoic acid (n=24), linked, unsubstituted <-> 24 UDP + Anteisoheptadecanoyllipoteichoic acid (n=24), linked, N-acetyl-D-glucosamine  (cytosol)

28. anteisoheptadecanoyl-lipoteichoic acid synthesis (n=24), unlinked, D-alanine substituted (rxn10320_c0)
   24 ATP + 24 D-Alanine + Anteisoheptadecanoyllipoteichoic acid (n=24), linked, unsubstituted -> 24 PPi + 48 H+ + 24 AMP + Anteisoheptadecanoyllipoteichoic acid (n=24), linked, D-alanine substituted  (cytosol)

29. L-aspartate:NAD+ oxidoreductase (deaminating) (rxn04952_c0), EC 1.4.1.21
   H2O + NAD + L-Aspartate <-> H+ + NH3 + NADH + Oxaloacetate  (cytosol)

30. iron (III) dicitrate transport via ABC system (rxn05557_c0)
   H2O [cytosol] + ATP [cytosol] + fe3 [extracellular space] + 2 Citrate [extracellular space] -> Phosphate [cytosol] + H+ [cytosol] + ADP [cytosol] + fe3 [cytosol] + 2 Citrate [cytosol]

31. fumarate reductase (rxn08528_c0), EC 1.3.5.4
   Fumarate + 2-Demethylmenaquinol 8 -> Succinate + 2-Demethylmenaquinone 8  (cytosol)

32. murein L,D-carboxypeptidase (murein4p4p) (periplasm) (rxn08927_c0), EC 3.4.17.13
   H2O + two linked disacharide tetrapeptide murein units (uncrosslinked, middle of chain) <-> D-Alanine + two linked disacharide tetrapeptide and tripeptide murein units (uncrosslinked, middle of chain)  (cytosol)

33. D-alanine-poly(phosphoribitol) ligase (rxn10191_c0), EC 6.1.1.13
   45 ATP + 45 D-Alanine + Prenol-45n teichoic acid -> 45 PPi + 90 H+ + 45 AMP + Prenol-45n teichoic acid-alanine substituted  (cytosol)

34. stearoyl-lipoteichoic acid synthesis (n=24), unlinked, D-alanine substituted (rxn10318_c0)
   24 ATP + 24 D-Alanine + Stearoyllipoteichoic acid (n=24), linked, unsubstituted -> 24 PPi + 48 H+ + 24 AMP + Stearoyllipoteichoic acid (n=24), linked, D-alanine substituted  (cytosol)

35. isoheptadecanoyl-lipoteichoic acid synthesis (n=24), unlinked, D-alanine substituted (rxn10319_c0)
   24 ATP + 24 D-Alanine + Isoheptadecanoyllipoteichoic acid (n=24), linked, unsubstituted -> 24 PPi + 48 H+ + 24 AMP + Isoheptadecanoyllipoteichoic acid (n=24), linked, D-alanine substituted  (cytosol)

36. murein L,D-carboxypeptidase (murein5p5p) (periplasm) (rxn08928_c0), EC 3.4.17.13
   H2O + two linked disacharide pentapeptide murein units (uncrosslinked, middle of chain) <-> two linked disacharide pentapeptide and tripeptide murein units (uncrosslinked, middle of chain) + Ala-Ala  (cytosol)

37. protoporphyrinogen oxidase (anaerobic) (rxn09180_c0), EC 1.3.3.4
   3 Fumarate + ProtoporphyrinogenIX -> Protoporphyrin + 3 Succinate  (cytosol)

38. UDP-N-acetylglucosamine pyrophosphorylase (rxn09486_c0)
   UTP + N-Acetyl-D-glucosamine1-phosphate -> PPi + UDP-N-acetyl-D-galactosamine  (cytosol)

39. TECA4S (rxn10197_c0)
   H2O + 30 UDP-glucose + 30 UDP-N-acetyl-D-galactosamine <-> 30 H+ + 30 UDP + 30 UMP + tcam  (cytosol)

40. mevalonate kinase (utp) (rxn09614_c0)
   UTP + Mevalonic acid -> H+ + UDP + 5-phosphomevalonate  (cytosol)

41. phosphomevalonate dehydratase (rxn90109_c0)
   5-phosphomevalonate -> H2O + trans-anhydromevalonate 5-phosphate-c0  (cytosol)

42. anhydromevalonate phosphate decarboxylase (rxn13772_c0), EC 4.1.1.33
   H+ + trans-anhydromevalonate 5-phosphate-c0 -> CO2 + Isopentenyl phosphate  (cytosol)

43. phosphopantothenate-cysteine ligase (rxn10003_c0)
   CTP + L-Cysteine + 4-phosphopantothenate -> Phosphate + H+ + CDP + (R)-4'-Phosphopantothenoyl-L-cysteine  (cytosol)

44. phosphoribosylaminoimidazole carboxylase (ATP-dependent) (rxn10053_c0)
   H2O + ATP + CO2 + AIR -> Phosphate + 2 H+ + ADP + 5'-Phosphoribosyl-4-carboxy-5-aminoimidazole  (cytosol)

45. CDP-glycerol:poly(glycerophosphate) glycerophosphotransferase (rxn10192_c0), EC 2.7.8.12
   45 CDPglycerol + N-Acetyl-beta-D-mannosaminyl-1,4-N-acetyl-D- glucosaminyldiphosphoundecaprenol <-> 45 H+ + 45 CMP + Prenol-45n teichoic acid  (cytosol)

46. Poly(glycerol-phosphate) alpha-glucosyltransferase (rxn10193_c0), EC 2.4.1.52
   45 UDP-glucose + Prenol-45n teichoic acid <-> 45 UDP + Prenol-45n teichoic acid-glucose substituted  (cytosol)

47. stearoyl-1-acylglycerol-3-phosphate O-acyltransferase (rxn10213_c0), EC 2.3.1.51
   H+ + strcoa + 1-octadecanoyl-sn-glycerol 3-phosphate -> CoA + 1,2-dioctadecanoyl-sn-glycerol 3-phosphate  (cytosol)

48. CDP-diacylglycerol synthetase (n-C18:0) (rxn08311_c0), EC 2.7.7.41
   CTP + 1,2-dioctadecanoyl-sn-glycerol 3-phosphate -> PPi + H+ + CDP-1,2-dioctadecanoylglycerol  (cytosol)

49. Phosphatidylglycerol synthase (n-C18:0) (rxn09113_c0), EC 2.7.8.5
   Glycerol-3-phosphate + CDP-1,2-dioctadecanoylglycerol -> CMP + Phosphatidylglycerophosphate dioctadecanoyl  (cytosol)

50. phosphatidylglycerol phosphate phosphatase (n-C18:0) (rxn09106_c0), EC 3.1.3.27
   H2O + Phosphatidylglycerophosphate dioctadecanoyl -> Phosphate + H+ + Phosphatidylglycerol dioctadecanoyl  (cytosol)

51. Phosphatidylserine syntase (n-C18:0) (rxn09210_c0), EC 2.7.8.8
   L-Serine + CDP-1,2-dioctadecanoylglycerol -> 2 H+ + CMP + phosphatidylserine dioctadecanoyl  (cytosol)

52. Phosphatidylserine decarboxylase (n-C18:0) (rxn09202_c0), EC 4.1.1.65
   2 H+ + phosphatidylserine dioctadecanoyl -> CO2 + phosphatidylethanolamine dioctadecanoyl  (cytosol)

53. Phosphatidate phosphatase (n-C18:0) (rxn09067_c0), EC 3.1.3.4
   H2O + 1,2-dioctadecanoyl-sn-glycerol 3-phosphate -> Phosphate + H+ + 1,2-Diacyl-sn-glycerol dioctadecanoyl  (cytosol)

54. stearoyl-UDP-glucosyltransferase (monoglucosyl) (rxn10282_c0)
   UDP-glucose + 1,2-Diacyl-sn-glycerol dioctadecanoyl <-> UDP + Monoglucosyl-1,2 distearoylglycerol  (cytosol)

55. stearoyl-UDP-glucosyltransferase (diglucosyl) (rxn10273_c0)
   UDP-glucose + Monoglucosyl-1,2 distearoylglycerol <-> UDP + Diglucosyl-1,2 distearoylglycerol  (cytosol)

56. stearoyl-lipoteichoic acid synthesis (n=24), linked, unsubstituted (rxn10291_c0), EC 2.7.8.12
   24 CDPglycerol + Diglucosyl-1,2 distearoylglycerol <-> 24 H+ + Stearoyllipoteichoic acid (n=24), linked, unsubstituted + 24 CMP  (cytosol)

57. stearoyl-lipoteichoic acid synthesis (n=24), linked, glucose substituted (rxn10300_c0), EC 2.4.1.52
   Stearoyllipoteichoic acid (n=24), linked, unsubstituted + 24 UDP-glucose <-> 24 UDP + Stearoyllipoteichoic acid (n=24), linked, glucose substituted  (cytosol)

58. stearoyl-lipoteichoic acid synthesis (n=24), linked, N-acetylglucosamine substituted (rxn10309_c0), EC 2.7.8.-
   24 UDP-N-acetylglucosamine + Stearoyllipoteichoic acid (n=24), linked, unsubstituted <-> 24 UDP + Stearoyllipoteichoic acid (n=24), linked, N-acetyl-D-glucosamine  (cytosol)

59. F420 dependent NADP reductase (rxn10518_c0)
   H+ + NADPH + Coenzyme F420-2-c0 <-> NADP + Reduced coenzyme F420  (cytosol)

60. isopentenyl diphosphate isomerase (type3) (rxn10564_c0)
   H+ + NADH + Isopentenyldiphosphate + Coenzyme F420-2-c0 <-> NAD + DMAPP + Reduced coenzyme F420  (cytosol)

61. rxn11139 (rxn11139_c0)
   Phosphate + Maltose <-> Glucose-1-phosphate + D-Glucose  (cytosol)

62. rxn11165 (rxn11165_c0)
   Phosphoenolpyruvate + 3-phosphoshikimate <-> Phosphate + 5-enolpyruvyl-3-phosphoshikimate  (cytosol)

63. rxn11038 (rxn11038_c0)
   5-enolpyruvyl-3-phosphoshikimate <-> Phosphate + Chorismate  (cytosol)

64. acetyl-CoA carboxylase carboxyl transferase subunit alpha (rxn11196_c0)
   H2O + ATP + Acetyl-CoA + CO2 -> Phosphate + 2 H+ + ADP + Malonyl-CoA  (cytosol)

65. b-ketoacyl synthetase (Iso-C17:0) (rxn05275_c0)
   17 H+ + 12 NADPH + 6 Malonyl-CoA + Isovaleryl-CoA -> 5 H2O + 7 CoA + 12 NADP + 6 CO2 + fa11  (cytosol)

66. FACOAL170(ISO) (rxn05252_c0), EC 6.2.1.3
   ATP + CoA + fa11 -> PPi + AMP + fa11coa  (cytosol)

67. isoheptadecanoyl-glycerol-3-phosphate O-acyltransferase (rxn10205_c0), EC 2.3.1.15
   Glycerol-3-phosphate + fa11coa -> CoA + 1-isoheptadecanoyl-sn-glycerol 3-phosphate  (cytosol)

68. isoheptadecanoyl-1-acylglycerol-3-phosphate O-acyltransferase (rxn10214_c0), EC 2.3.1.51
   fa11coa + 1-isoheptadecanoyl-sn-glycerol 3-phosphate -> H+ + CoA + 1,2-diisoheptadecanoyl-sn-glycerol 3-phosphate  (cytosol)

69. isoheptadecanoyl-phosphatidate cytidylyltransferase (rxn10220_c0), EC 2.7.7.41
   CTP + 1,2-diisoheptadecanoyl-sn-glycerol 3-phosphate <-> PPi + H+ + CDP-1,2-diisoheptadecanoylglycerol  (cytosol)

70. isoheptadecanoyl-CDPdiacylglycerol-serine O-phosphatidyltransferase (rxn10226_c0), EC 2.7.8.8
   L-Serine + CDP-1,2-diisoheptadecanoylglycerol -> 2 H+ + CMP + Diisoheptadecanoylphosphatidylserine  (cytosol)

71. isoheptadecanoyl-phosphatidylserine decarboxylase (rxn10232_c0), EC 4.1.1.65
   2 H+ + Diisoheptadecanoylphosphatidylserine <-> CO2 + Diisoheptadecanoylphosphatidylethanolamine  (cytosol)

72. isoheptadecanoyl-CDPdiacylglycerol:sn-glycerol-3-phosphate 3-phosphatidyltransferase (rxn10259_c0), EC 2.7.8.5
   Glycerol-3-phosphate + CDP-1,2-diisoheptadecanoylglycerol <-> CMP + Diisoheptadecanoylphosphatidylglycerophosphate  (cytosol)

73. isoheptadecanoyl-Phosphatidylglycerophosphate phosphohydrolase (rxn10265_c0), EC 3.1.3.27
   H2O + Diisoheptadecanoylphosphatidylglycerophosphate -> Phosphate + H+ + Diisoheptadecanoylphosphatidylglycerol  (cytosol)

74. isoheptadecanoyl-phosphatidic acid phosphatase (rxn10238_c0), EC 3.1.3.4
   H2O + 1,2-diisoheptadecanoyl-sn-glycerol 3-phosphate -> Phosphate + H+ + 1,2-Diisoheptadecanoyl-sn-glycerol  (cytosol)

75. isoheptadecanoyl-UDP-glucosyltransferase (monoglucosyl) (rxn10283_c0)
   UDP-glucose + 1,2-Diisoheptadecanoyl-sn-glycerol <-> UDP + Monoglucosyl-1,2 diisoheptadecanoylglycerol  (cytosol)

76. isoheptadecanoyl-UDP-glucosyltransferase (diglucosyl) (rxn10274_c0)
   UDP-glucose + Monoglucosyl-1,2 diisoheptadecanoylglycerol <-> UDP + Diglucosyl-1,2 diisoheptadecanoylglycerol  (cytosol)

77. isoheptadecanoyl-lipoteichoic acid synthesis (n=24), linked, unsubstituted (rxn10292_c0), EC 2.7.8.12
   24 CDPglycerol + Diglucosyl-1,2 diisoheptadecanoylglycerol <-> 24 H+ + Isoheptadecanoyllipoteichoic acid (n=24), linked, unsubstituted + 24 CMP  (cytosol)

78. isoheptadecanoyl-lipoteichoic acid synthesis (n=24), linked, glucose substituted (rxn10301_c0), EC 2.4.1.52
   Isoheptadecanoyllipoteichoic acid (n=24), linked, unsubstituted + 24 UDP-glucose <-> 24 UDP + Isoheptadecanoyllipoteichoic acid (n=24), linked, glucose substituted  (cytosol)

79. isoheptadecanoyl-lipoteichoic acid synthesis (n=24), linked, N-acetylglucosamine substituted (rxn10310_c0), EC 2.7.8.-
   24 UDP-N-acetylglucosamine + Isoheptadecanoyllipoteichoic acid (n=24), linked, unsubstituted <-> 24 UDP + Isoheptadecanoyllipoteichoic acid (n=24), linked, N-acetyl-D-glucosamine  (cytosol)

80. acetyl-CoA:corrinoid protein O-acetyltransferase (rxn12080_c0), EC 2.3.1.169
   2 H+ + Acetyl-CoA + Corrinoid <-> CoA + CO + Methylcorrinoid  (cytosol)

81. glutaryl-coa dehydrogenase (rxn12264_c0)
   H+ + FAD + Glutaryl-CoA <-> Glutaconyl-1-CoA + FADH2  (cytosol)

82. dimethylglycine dehydrogenase (rxn12739_c0), EC 1.5.99.2
   H2O + H+ + FAD + Dimethylglycine <-> Formaldehyde + Sarcosine + FADH2  (cytosol)

83. Cadaverine aminotranferase (rxn12741_c0)
   2-Oxoglutarate + Cadaverine <-> H2O + L-Glutamate + Piperideine  (cytosol)

84. Dihydroneopterin aldolase (rxn12952_c0)
   Dihydroneopterin <-> Glycolaldehyde + 2-amino-6-(hydroxymethyl)-7,8-dihydropteridin-4-ol  (cytosol)

85. Dihydropteroate synthase (rxn12955_c0)
   ABEE + 2-amino-6-(hydroxymethyl)-7,8-dihydropteridin-4-ol <-> H2O + Dihydropteroate  (cytosol)

86. Glucosamine-6-phosphate deaminase (rxn13141_c0)
   H2O + D-Glucosamine1-phosphate <-> NH3 + D-fructose-6-phosphate  (cytosol)

87. sirohydrochlorin dehydrogenase (rxn13395_c0)
   NADP + Precorrin 2 <-> 2 H+ + NADPH + Sirohydrochlorin  (cytosol)

88. sirohydrochlorin ferrochelatase (rxn12221_c0)
   Fe2+ + Sirohydrochlorin <-> 2 H+ + Siroheme  (cytosol)

89. L-homocysteine hydrogen-sulfide-lyase (rxn14246_c0), EC 4.4.1.2
   Homocysteine <-> H+ + H2S + 2-Aminobut-2-enoate  (cytosol)

90. S-methyl-5-thioribose-1-phosphate isomerase (rxn39251_c0)
   5-Deoxyribose-1-phosphate <-> 5-deoxy-D-ribulose-1-phosphate-c0  (cytosol)

91. 5-deoxyribulose-1-phosphate aldolase (rxn39252_c0)
   5-deoxy-D-ribulose-1-phosphate-c0 <-> Acetaldehyde + Glycerone-phosphate  (cytosol)

92. L-aspartate oxidase (rxn13812_c0)
   L-Aspartate + FAD + Glycerone-phosphate -> 2 H2O + Phosphate + Quinolinate + FADH2  (cytosol)

93. Anaerobic Adenosine desoxribonucleotide-triphosphate reductase (rxn90013_c0), EC 1.1.98.6
   H+ + ATP + Formate -> H2O + dATP + CO2  (cytosol)

94. ribose-phosphate pyrophosphokinase (rxn11267_c0)
   ribose-5-phosphate + dATP <-> H+ + PRPP + dAMP  (cytosol)

95. dATP:D-fructose 6-phosphotransferase (rxn15150_c0), EC 2.7.1.1
   dATP + D-Fructose -> H+ + dADP + 6-O-phosphonato-beta-D-fructofuranose  (cytosol)

96. Anaerobic Cytosine desoxribonucleotide-triphosphate reductase (rxn90014_c0), EC 1.1.98.6
   H+ + Formate + CTP -> H2O + CO2 + dCTP  (cytosol)

97. Anaerobic Guanine desoxribonucleotide-triphosphate reductase (rxn90015_c0), EC 1.1.98.6
   H+ + Formate + GTP -> H2O + dGTP + CO2  (cytosol)

98. alpha or beta glcosidase (acting on maltoundecaose) (rxn90037_c0)
   5 H2O + Maltoundecaose -> D-Glucose + 5 Maltose  (extracellular space)

99. methylene tetrahydrofolate reductase (bifurcating) (rxn90071_c0)
   2 NAD + 2 Reducedferredoxin + 5-Methyltetrahydrofolate <-> 2 NADH + 2 Oxidizedferredoxin + 5-10-Methylenetetrahydrofolate  (cytosol)